EMBL GEMs Propionibacterium acidifaciens DSM 21887: Purine and Pyrimidine Biosynthesis
Organism: Propionibacterium acidifaciens DSM 21887
23 reactions and 21 genes.
The model file names no subsystems; reactions are grouped by the subsystem or pathway that their identifiers have in BiGG, VMH, KEGG or MetaCyc, so a group may be only a fragment of its pathway.

- L-Aspartate + GTP + IMP → N6-(1,2-Dicarboxyethyl)-AMP + GDP + 2 H+ + Phosphate in the cytosol. Adenylosuccinate synthase (EC 6.3.4.4), encoded by EGX94_RS08790 [WP_021798178_1].
- N6-(1,2-Dicarboxyethyl)-AMP ⇌ AMP + Fumarate in the cytosol. Adenylsuccinate lyase (EC 4.3.2.2), encoded by WP_028706271.1.
- (S)-2-[5-Amino-1-(5-phospho-D-ribosyl)imidazole-4-carboxamido]succinate ⇌ 5-Amino-1-(5-Phospho-D-ribosyl)imidazole-4-carboxamide + Fumarate in the cytosol. Adenylosuccinate lyase (EC 4.3.2.2), encoded by WP_028706271.1.
- 10-Formyltetrahydrofolate + 5-Amino-1-(5-Phospho-D-ribosyl)imidazole-4-carboxamide ⇌ 5-Formamido-1-(5-phospho-D-ribosyl)imidazole-4-carboxamide + 5,6,7,8-Tetrahydrofolate in the cytosol. Phosphoribosylaminoimidazolecarboxamide formyltransferase (EC 2.1.2.3), encoded by WP_028706447.1.
- H2O + IMP ⇌ 5-Formamido-1-(5-phospho-D-ribosyl)imidazole-4-carboxamide in the cytosol. IMP cyclohydrolase (EC 3.5.4.10), encoded by WP_028706447.1.
- 10-Formyltetrahydrofolate + N1-(5-Phospho-D-ribosyl)glycinamide ⇌ N2-Formyl-N1-(5-phospho-D-ribosyl)glycinamide + H+ + 5,6,7,8-Tetrahydrofolate in the cytosol. Phosphoribosylglycinamide formyltransferase (EC 2.1.2.2), encoded by WP_081660605.1.
- ATP + N2-Formyl-N1-(5-phospho-D-ribosyl)glycinamide + L-Glutamine + H2O → ADP + 2-(Formamido)-N1-(5-phospho-D-ribosyl)acetamidine + L-Glutamate + H+ + Phosphate in the cytosol. Phosphoribosylformylglycinamidine synthase (EC 6.3.5.3), encoded by WP_028706263.1 and WP_043150099.1.
- ATP + 2-(Formamido)-N1-(5-phospho-D-ribosyl)acetamidine → ADP + 5-amino-1-(5-phospho-D-ribosyl)imidazole + 2 H+ + Phosphate in the cytosol. Phosphoribosylaminoimidazole synthase (EC 6.3.3.1), encoded by purM [WP_021797292_1].
- 5-amino-1-(5-phospho-D-ribosyl)imidazole + ATP + Bicarbonate → 5-phosphoribosyl-5-carboxyaminoimidazole + ADP + H+ + Phosphate in the cytosol. Phosphoribosylaminoimidazole carboxylase (EC 6.3.4.18), encoded by WP_028706706.1.
- 5-amino-1-(5-phospho-D-ribosyl)imidazole-4-carboxylate ⇌ 5-phosphoribosyl-5-carboxyaminoimidazole in the cytosol. Phosphoribosylaminoimidazole carboxylase (mutase rxn) (EC 5.4.99.18), encoded by WP_028706706.1.
- L-Aspartate + Carbamoyl phosphate → N-Carbamoyl-L-aspartate + H+ + Phosphate in the cytosol. Aspartate carbamoyltransferase (EC 2.1.3.2), encoded by pyrB [WP_021796567_1].
- (S)-Dihydroorotate + H2O ⇌ N-Carbamoyl-L-aspartate + H+ in the cytosol. Dihydroorotase (EC 3.5.2.3), encoded by WP_043151185.1.
- ATP + L-Glutamine + H2O + UTP → ADP + CTP + L-Glutamate + 2 H+ + Phosphate in the cytosol. CTP synthase (glutamine) (EC 6.3.4.2), encoded by EGX94_RS01890 [WP_021797647_1].
- (S)-Dihydroorotate + Ubiquinone-8 → Orotate + Ubiquinol-8 in the cytosol. Dihydoorotic acid dehydrogenase (quinone8), encoded by WP_051245283.1.
- Orotidine 5'-phosphate + Diphosphate ⇌ Orotate + 5-Phospho-alpha-D-ribose 1-diphosphate in the cytosol. Orotate phosphoribosyltransferase (EC 2.4.2.10), encoded by pyrE [WP_021798828_1].
- L-Glutamine + H2O + 5-Phospho-alpha-D-ribose 1-diphosphate → L-Glutamate + Diphosphate + 5-Phospho-beta-D-ribosylamine in the cytosol. Glutamine phosphoribosyldiphosphate amidotransferase (EC 2.4.2.14), encoded by purF [WP_021797286_1] or WP_028706091.1.
- ATP + Glycine + 5-Phospho-beta-D-ribosylamine ⇌ ADP + N1-(5-Phospho-D-ribosyl)glycinamide + H+ + Phosphate in the cytosol. Phosphoribosylglycinamide synthase (EC 6.3.4.13), encoded by purD [WP_028706272_1].
- (S)-Dihydroorotate + Menaquinone 8 → Menaquinol 8 + Orotate in the cytosol. Dihydroorotic acid (menaquinone-8), encoded by WP_051245283.1.
- (S)-Dihydroorotate + O2 → Hydrogen peroxide + Orotate in the cytosol. Dihydoorotic acid dehydrogenase  irreversible (EC 1.3.99.11), encoded by WP_051245283.1.
- H2O + IMP + Nicotinamide adenine dinucleotide → H+ + Nicotinamide adenine dinucleotide - reduced + Xanthosine 5'-phosphate in the cytosol. IMP dehydrogenase (EC 1.1.1.205), encoded by EGX94_RS02445 [WP_021797091_1] or (EGX94_RS02445 [WP_021797091_1] and guaB [WP_021797097_1] and EGX94_RS02855 [WP_021797132_1]).
- ATP + L-Glutamine + H2O + Xanthosine 5'-phosphate → AMP + L-Glutamate + GMP + 2 H+ + Diphosphate in the cytosol. GMP synthase (EC 6.3.5.2), encoded by guaA [WP_021797067_1].
- H+ + Orotidine 5'-phosphate → CO2 + UMP in the cytosol. Orotidine-5'-phosphate decarboxylase (EC 4.1.1.23), encoded by WP_028706072.1.
- 5-amino-1-(5-phospho-D-ribosyl)imidazole-4-carboxylate + L-Aspartate + ATP → (S)-2-[5-Amino-1-(5-phospho-D-ribosyl)imidazole-4-carboxamido]succinate + ADP + H+ + Phosphate in the cytosol. Phosphoribosylaminoimidazolesuccinocarboxamide synthase (EC 6.3.2.6), no gene assigned.

Genes: WP_028706271.1, EGX94_RS08790, WP_028706447.1, WP_028706706.1, pyrB, EGX94_RS01890, WP_051245283.1, WP_043151185.1, WP_081660605.1, purF, WP_028706091.1, guaA, EGX94_RS02445, guaB, EGX94_RS02855, WP_028706072.1, pyrE, purD, purM, WP_028706263.1, WP_043150099.1